Organism: Shewanella denitrificans (strain OS217 / ATCC BAA-1090 / DSM 15013)
Category: Metabolite Pathway / Metabolic
Propagated by homology from SMP0653534

Summary
The metabolism of 1-Acyl-sn-glycero-3-phosphoethanolamine compounds represents a tightly coordinated sequence of biosynthetic and degradative processes that connect lipid metabolism with central carbon pathways such as glycolysis. The pathway typically begins with the formation of glycerol 3-phosphate, generated through the NADPH-dependent reduction of dihydroxyacetone phosphate (DHAP) by glycerol-3-phosphate dehydrogenase, linking the lipid pathway to glycolytic intermediates. This glycerol 3-phosphate then serves as a foundational scaffold for phospholipid biosynthesis. In the first acylation step, glycerol-3-phosphate acyltransferase transfers an acyl group from a corresponding acyl-CoA (such as lauroyl-, myristoyl-, or palmitoyl-CoA) to the sn-1 position, producing a lysophosphatidic acid (LysoPA) species. A second acyl chain, typically unsaturated, is added at the sn-2 position by 1-acylglycerol-3-phosphate O-acyltransferase, forming a fully acylated phosphatidic acid (PA). This PA is then activated by CDP-diglyceride synthetase using cytidine triphosphate (CTP) to yield CDP-diacylglycerol (CDP-DG), a key intermediate in the biosynthesis of phospholipids. Through the action of phosphatidylserine synthase, L-serine is incorporated to form phosphatidylserine (PS), which is subsequently decarboxylated by phosphatidylserine decarboxylase to produce phosphatidylethanolamine (PE). This PE can then undergo N-acylation of its ethanolamine headgroup, catalyzed by phospholipase A1, which transfers an additional acyl group (often saturated) from an acyl-CoA to form 1-Acyl-sn-glycero-3-phosphoethanolamine (N-acyl-PE). At this point, the N-acyl-PE molecule may function as a membrane-associated signaling or structural lipid. However, it can also be routed back into central metabolism. Glycerophosphoryl diester phosphodiesterase hydrolyzes the compound to yield 1-acyl-sn-glycerol 3-phosphate, ethanolamine, and a proton. The liberated ethanolamine is further catabolized by ethanolamine ammonia-lyase, which converts it into acetaldehyde and ammonia. Acetaldehyde is then oxidized by acetaldehyde dehydrogenase in the presence of NAD⁺ and Coenzyme A to form acetyl-CoA, a core metabolic intermediate that feeds directly into the TCA cycle or glycolysis via the acetyl-CoA.

Pathway: 2-Acyl-sn-glycero-3-phosphoglycerol (N-C14:1) metabolism (SMP0678364)